PWY-5830, PWY-5823 in an organism or community that the file does not name
Subsystem of Generated from BioCyc Pathway/Genome Database (bernardnguyen/RetSynth), a genome-scale metabolic model of an organism or community that the file does not name. It holds 3 reactions and 2 genes.

1. CDP-4-dehydro-3,6-dideoxy-D-glucose 5-epimerase (RXN-9188)
   CDP-4-dehydro-3,6-dideoxy-D-glucose -> CDP-4-dehydro-3,6-dideoxy-D-glucose epimer  (CCO-CYTOSOL)
   Genes: G-10515

2. RXN-9161-CPD-9756/NADH/PROTON//CPD-9701/NAD.35.
   CDP-4-dehydro-3,6-dideoxy-D-glucose epimer + NADH + H+ -> CDP-ascarylose + NAD+  (CCO-CYTOSOL)
   Genes: G-10516

3. RXN-9161-CPD-9756/NADPH/PROTON//CPD-9701/NADP.37.
   CDP-4-dehydro-3,6-dideoxy-D-glucose epimer + NADPH + H+ -> CDP-ascarylose + NADP+  (CCO-CYTOSOL)
   Genes: G-10516

Genes: G-10515, G-10516